model_updatedBiggDatabase (BioSystemsUM/bit-analysis): Transport (part 2 of 2)
Organism: an organism or community that the file does not name
215 reactions and 57 genes.
The model file names no subsystems; reactions are grouped by the subsystem or pathway that their identifiers have in BiGG, VMH, KEGG or MetaCyc, so a group may be only a fragment of its pathway.

120. atp c+h2o c+gal e→adp c+gal c+h c+pi c, EC 3.6.3.17
   gal e D-Galactose [extracellular space] + atp c ATP C10H12N5O13P3 [cytosol] + h2o c H2O H2O [cytosol] -> pi c Phosphate [cytosol] + adp c ADP C10H12N5O10P2 [cytosol] + h c H+ [cytosol] + gal c D-Galactose [cytosol]

121. bz e⇌bz c
   bz e Benzoate [extracellular space] <-> bz c Benzoate [cytosol]

122. atp c+h2o c+inost e→adp c+h c+inost c+pi c
   inost e Myo-Inositol [extracellular space] + atp c ATP C10H12N5O13P3 [cytosol] + h2o c H2O H2O [cytosol] -> pi c Phosphate [cytosol] + adp c ADP C10H12N5O10P2 [cytosol] + h c H+ [cytosol] + inost c Myo-Inositol [cytosol]

123. for e←for c
   for c Formate [cytosol] -> for e Formate [extracellular space]

124. pep c+mnl e→mnl1p c+pyr c
   mnl e D-Mannitol [extracellular space] + pep c Phosphoenolpyruvate [cytosol] -> mnl1p c D-Mannitol 1-phosphate [cytosol] + pyr c Pyruvate [cytosol]

125. but e⇌but c
   but e Butyrate (n-C4:0) [extracellular space] -> but c Butyrate (n-C4:0) [cytosol] Closed in the default model.

126. urea_e⇌
   urea e Urea CH4N2O [extracellular space] -> urea_e_Urea CH4N2O_CH4N2O [outside] Closed in the default model.

127. pep c+fru e→f1p c+pyr c
   fru e D-Fructose [extracellular space] + pep c Phosphoenolpyruvate [cytosol] -> f1p c D-Fructose 1-phosphate [cytosol] + pyr c Pyruvate [cytosol]
   Genes: WP_014608014

128. araban L e⇌
   araban L e Alpha-L-Arabinan (3 subunits) [extracellular space] -> araban__L_e_Alpha-L-Arabinan (3 subunits)_C15H26O13 [outside]

129. murein4p3p_e⇌
   murein4p3p e Two linked disacharide tetrapeptide and tripeptide murein units (uncrosslinked, middle of chain) [extracellular space] -> murein4p3p_e_Two linked disacharide tetrapeptide and tripeptide murein units (uncrosslinked, middle of chain)_C71H109N13O39 [outside]

130. atp c+h2o c+fe3 e→adp c+fe3 c+h c+pi c, EC 3.6.3.30
   fe3 e Iron (Fe3+) [extracellular space] + atp c ATP C10H12N5O13P3 [cytosol] + h2o c H2O H2O [cytosol] -> pi c Phosphate [cytosol] + adp c ADP C10H12N5O10P2 [cytosol] + h c H+ [cytosol] + fe3 c Iron (Fe3+) [cytosol]

131. murein5px4p_e⇌
   murein5px4p e Two disacharide linked murein units, pentapeptide crosslinked tetrapeptide (A2pm->D-ala) (middle of chain) [extracellular space] -> murein5px4p_e_Two disacharide linked murein units, pentapeptide crosslinked tetrapeptide (A2pm->D-ala) (middle of chain)_C77H117N15O40 [outside]

132. glyald e⇌glyald c
   glyald e D-Glyceraldehyde [extracellular space] <-> glyald c D-Glyceraldehyde [cytosol]
   Genes: WP_002951781

133. malttr_e⇌
   malttr e Maltotriose C18H32O16 [extracellular space] -> malttr_e_Maltotriose C18H32O16_C18H32O16 [outside]

134. murein4p4p_e⇌
   murein4p4p e Two linked disacharide tetrapeptide murein units (uncrosslinked, middle of chain) [extracellular space] -> murein4p4p_e_Two linked disacharide tetrapeptide murein units (uncrosslinked, middle of chain)_C74H114N14O40 [outside]

135. murein5p5p5p_e⇌
   murein5p5p5p e Three linked disacharide pentapeptide murein units (uncrosslinked, middle of chain) [extracellular space] -> murein5p5p5p_e_Three linked disacharide pentapeptide murein units (uncrosslinked, middle of chain)_C120H186N24O63 [outside]

136. murein5px3p_e⇌
   murein5px3p e Two disacharide linked murein units, pentapeptide corsslinked tripeptide (A2pm->A2pm) (middle of chain) [extracellular space] -> murein5px3p_e_Two disacharide linked murein units, pentapeptide corsslinked tripeptide (A2pm->A2pm) (middle of chain)_C74H112N14O39 [outside]

137. o2_e⇌
   o2 e O2 O2 [extracellular space] <-> o2_e_O2 O2_O2 [outside]

138. atp c+h2o c+gln L e→adp c+gln L c+h c+pi c, EC 3.6.3.21
   gln L e L-Glutamine [extracellular space] + atp c ATP C10H12N5O13P3 [cytosol] + h2o c H2O H2O [cytosol] -> pi c Phosphate [cytosol] + adp c ADP C10H12N5O10P2 [cytosol] + h c H+ [cytosol] + gln L c L-Glutamine [cytosol]

139. atp c+h2o c+pi e→adp c+h c+2.0pi c, EC 3.6.3.27
   pi e Phosphate [extracellular space] + atp c ATP C10H12N5O13P3 [cytosol] + h2o c H2O H2O [cytosol] -> 2 pi c Phosphate [cytosol] + adp c ADP C10H12N5O10P2 [cytosol] + h c H+ [cytosol]
   Genes: WP_002945131 or WP_014621574 or WP_014621801 or WP_014607906 or WP_002950744 or WP_002949253 or WP_002949740 or WP_011681207 or WP_002949561 or WP_002946104 or WP_011681559 or WP_002951673 or WP_004197293 or WP_002891761 or WP_002949330 or WP_002953094 or WP_014621912 or WP_014621177 or WP_011226459 or WP_002950207 or WP_002947634

140. co c⇌co e
   co c Carbon monoxide [cytosol] <-> co e Carbon monoxide [extracellular space]

141. co_e⇌
   co e Carbon monoxide [extracellular space] -> co_e_Carbon monoxide_CO [outside] Closed in the default model.

142. but_e⇌
   but e Butyrate (n-C4:0) [extracellular space] -> but_e_Butyrate (n-C4:0)_C4H7O2 [outside]

143. unknown cbl1deg e⇌unknown cbl1deg c
   unknown cbl1deg e Unknown degradation product of cbl1 for adocbl-HBI synthesis [extracellular space] <-> unknown cbl1deg c Unknown degradation product of cbl1 for adocbl-HBI synthesis [cytosol]

144. atp c+h2o c+met L e→adp c+h c+met L c+pi c
   met L e L-Methionine [extracellular space] + atp c ATP C10H12N5O13P3 [cytosol] + h2o c H2O H2O [cytosol] -> pi c Phosphate [cytosol] + adp c ADP C10H12N5O10P2 [cytosol] + h c H+ [cytosol] + met L c L-Methionine [cytosol]

145. n2 e⇌n2 c
   n2 e Nitrogen [extracellular space] <-> n2 c Nitrogen [cytosol]

146. atp c+h2o c+thm e→adp c+h c+pi c+thm c
   atp c ATP C10H12N5O13P3 [cytosol] + h2o c H2O H2O [cytosol] + thm e Thiamin [extracellular space] -> pi c Phosphate [cytosol] + adp c ADP C10H12N5O10P2 [cytosol] + h c H+ [cytosol] + thm c Thiamin [cytosol]

147. glyc c⇌glyc e
   glyc c Glycerol [cytosol] <-> glyc e Glycerol [extracellular space]
   Genes: WP_002951781

148. atp c+h2o c+spmd e→adp c+h c+pi c+spmd c, EC 3.6.3.31
   spmd e Spermidine [extracellular space] + atp c ATP C10H12N5O13P3 [cytosol] + h2o c H2O H2O [cytosol] -> pi c Phosphate [cytosol] + adp c ADP C10H12N5O10P2 [cytosol] + h c H+ [cytosol] + spmd c Spermidine [cytosol]

149. btoh e⇌btoh c
   btoh e Butanol [extracellular space] -> btoh c Butanol [cytosol] Closed in the default model.

150. atp c+h2o c+asp L e→adp c+asp L c+h c+pi c, EC 3.6.3.21
   asp L e L-Aspartate [extracellular space] + atp c ATP C10H12N5O13P3 [cytosol] + h2o c H2O H2O [cytosol] -> pi c Phosphate [cytosol] + adp c ADP C10H12N5O10P2 [cytosol] + h c H+ [cytosol] + asp L c L-Aspartate [cytosol]

151. atp c+h2o c+ptrc e→adp c+h c+pi c+ptrc c, EC 3.6.3.31
   ptrc e Putrescine [extracellular space] + atp c ATP C10H12N5O13P3 [cytosol] + h2o c H2O H2O [cytosol] -> pi c Phosphate [cytosol] + adp c ADP C10H12N5O10P2 [cytosol] + h c H+ [cytosol] + ptrc c Putrescine [cytosol]

152. fe2_e⇌
   fe2 e Fe2+ mitochondria [extracellular space] <-> fe2_e_Fe2+ mitochondria_Fe [outside]

153. asn L e+na1 e→asn L c+na1 c
   asn L e L-Asparagine [extracellular space] + na1 e Sodium [extracellular space] -> na1 c Sodium [cytosol] + asn L c L-Asparagine [cytosol]

154. atp c+h2o c+taur e→adp c+h c+pi c+taur c, EC 3.6.3.36
   taur e Taurine C2H7NO3S [extracellular space] + atp c ATP C10H12N5O13P3 [cytosol] + h2o c H2O H2O [cytosol] -> pi c Phosphate [cytosol] + adp c ADP C10H12N5O10P2 [cytosol] + h c H+ [cytosol] + taur c Taurine C2H7NO3S [cytosol]
   Genes: WP_002945131 or WP_002946104 or WP_004197293 or WP_002891761 or WP_002949330 or WP_002950744 or WP_014621912 or WP_014621177 or WP_002950207 or WP_011681207

155. atp c+h2o c+cbl1hbi e→adp c+h c+pi c+cbl1hbi c
   cbl1hbi e Cob(I)alamin-HBI [extracellular space] + atp c ATP C10H12N5O13P3 [cytosol] + h2o c H2O H2O [cytosol] -> pi c Phosphate [cytosol] + adp c ADP C10H12N5O10P2 [cytosol] + h c H+ [cytosol] + cbl1hbi c Cob(I)alamin-HBI [cytosol]

156. h2s c⇌h2s e
   h2s c Hydrogen sulfide [cytosol] <-> h2s e Hydrogen sulfide [extracellular space]

157. h2s_e⇌
   h2s e Hydrogen sulfide [extracellular space] -> h2s_e_Hydrogen sulfide_H2S [outside]

158. atp c+h2o c+ile L e→adp c+h c+ile L c+pi c
   ile L e L-Isoleucine [extracellular space] + atp c ATP C10H12N5O13P3 [cytosol] + h2o c H2O H2O [cytosol] -> pi c Phosphate [cytosol] + adp c ADP C10H12N5O10P2 [cytosol] + h c H+ [cytosol] + ile L c L-Isoleucine [cytosol]

159. h2o_e⇌
   h2o e H2O H2O [extracellular space] <-> h2o_e_H2O H2O_H2O [outside]

160. atp c+h2o c+cbl1 e→adp c+cbl1 c+h c+pi c, EC 3.6.3.33
   cbl1 e Cob(I)alamin [extracellular space] + atp c ATP C10H12N5O13P3 [cytosol] + h2o c H2O H2O [cytosol] -> pi c Phosphate [cytosol] + adp c ADP C10H12N5O10P2 [cytosol] + h c H+ [cytosol] + cbl1 c Cob(I)alamin [cytosol]

161. f6p_e⇌
   f6p e D-Fructose 6-phosphate [extracellular space] -> f6p_e_D-Fructose 6-phosphate_C6H11O9P [outside]

162. h2 c⇌h2 e
   h2 c Hydrogen [cytosol] <-> h2 e Hydrogen [extracellular space]

163. co2 e⇌co2 c
   co2 e CO2 CO2 [extracellular space] <-> co2 c CO2 CO2 [cytosol]

164. ACP_c⇌
   ACP_c_Acyl carrier protein_C11H21N2O7PRS [outside] -> ACP c Acyl carrier protein [cytosol]

165. udcpp e→udcpp c
   udcpp e Undecaprenyl phosphate [extracellular space] -> udcpp c Undecaprenyl phosphate [cytosol]

166. atp c+h2o c+fe2 e→adp c+fe2 c+h c+pi c
   fe2 e Fe2+ mitochondria [extracellular space] + atp c ATP C10H12N5O13P3 [cytosol] + h2o c H2O H2O [cytosol] -> pi c Phosphate [cytosol] + adp c ADP C10H12N5O10P2 [cytosol] + h c H+ [cytosol] + fe2 c Fe2+ mitochondria [cytosol]
   Genes: WP_014621347

167. murein5p4p_e⇌
   murein5p4p e Two linked disacharide pentapeptide and tetrapeptide murein units (uncrosslinked, middle of chain) [extracellular space] -> murein5p4p_e_Two linked disacharide pentapeptide and tetrapeptide murein units (uncrosslinked, middle of chain)_C77H119N15O41 [outside]

168. etoh e⇌etoh c
   etoh e Ethanol [extracellular space] <-> etoh c Ethanol [cytosol]

169. atp c+h2o c+orn e→adp c+h c+orn c+pi c, EC 3.6.3.21
   orn e Ornithine [extracellular space] + atp c ATP C10H12N5O13P3 [cytosol] + h2o c H2O H2O [cytosol] -> pi c Phosphate [cytosol] + adp c ADP C10H12N5O10P2 [cytosol] + h c H+ [cytosol] + orn c Ornithine [cytosol]
   Genes: WP_004197296 or WP_014621828 or WP_014621829

170. atp c+h2o c+ala L e→adp c+ala L c+h c+pi c
   ala L e L-Alanine [extracellular space] + atp c ATP C10H12N5O13P3 [cytosol] + h2o c H2O H2O [cytosol] -> pi c Phosphate [cytosol] + adp c ADP C10H12N5O10P2 [cytosol] + h c H+ [cytosol] + ala L c L-Alanine [cytosol]

171. pac_e⇌
   pac e Phenylacetic acid [extracellular space] -> pac_e_Phenylacetic acid_C8H7O2 [outside]

172. chol_e⇌
   chol e Choline C5H14NO [extracellular space] -> chol_e_Choline C5H14NO_C5H14NO [outside] Closed in the default model.

173. btd RR c⇌btd RR e
   btd_RR_c_ R R 2 3 Butanediol C4H10O2 [cytosol] <-> btd_RR_e_ R R 2 3 Butanediol C4H10O2 [extracellular space]

174. 4hoxpac_e⇌
   4hoxpac e 4 Hydroxyphenylacetic acid C8H8O3 [extracellular space] -> 4hoxpac_e_4 Hydroxyphenylacetic acid C8H8O3_C8H8O3 [outside]

175. g6p_e⇌
   g6p e D-Glucose 6-phosphate [extracellular space] -> g6p_e_D-Glucose 6-phosphate_C6H11O9P [outside]

176. dms e⇌dms c
   dms e Dimethyl sulfide [extracellular space] <-> dms c Dimethyl sulfide [cytosol]

177. murein5p3p_e⇌
   murein5p3p e Two linked disacharide pentapeptide and tripeptide murein units (uncrosslinked, middle of chain) [extracellular space] -> murein5p3p_e_Two linked disacharide pentapeptide and tripeptide murein units (uncrosslinked, middle of chain)_C74H114N14O40 [outside]

178. taur_e⇌
   taur e Taurine C2H7NO3S [extracellular space] -> taur_e_Taurine C2H7NO3S_C2H7NO3S [outside]

179. actn R e⇌
   actn R e R Acetoin C4H8O2 [extracellular space] -> actn__R_e_ R Acetoin C4H8O2_C4H8O2 [outside]

180. co2_e⇌
   co2 e CO2 CO2 [extracellular space] <-> co2_e_CO2 CO2_CO2 [outside]

181. udcpp_e⇌
   udcpp e Undecaprenyl phosphate [extracellular space] -> udcpp_e_Undecaprenyl phosphate_C55H89O4P [outside]

182. atp c+h2o c+glu L e→adp c+glu L c+h c+pi c, EC 3.6.3.21
   glu L e L-Glutamate [extracellular space] + atp c ATP C10H12N5O13P3 [cytosol] + h2o c H2O H2O [cytosol] -> pi c Phosphate [cytosol] + adp c ADP C10H12N5O10P2 [cytosol] + h c H+ [cytosol] + glu L c L-Glutamate [cytosol]

183. murein4px4px4p_e⇌
   murein4px4px4p e Three disacharide linked murein units (tetrapeptide crosslinked tetrapeptide (A2pm->D-ala) & tetrapeptide corsslinked tetrapeptide (A2pm->D-ala)) (middle of chain) [extracellular space] -> murein4px4px4p_e_Three disacharide linked murein units (tetrapeptide crosslinked tetrapeptide (A2pm->D-ala) & tetrapeptide corsslinked tetrapeptide (A2pm->D-ala)) (middle of chain)_C111H167N21O58 [outside]

184. atp c+h2o c+cbi e→adp c+cbi c+h c+pi c, EC 3.6.3.33
   atp c ATP C10H12N5O13P3 [cytosol] + h2o c H2O H2O [cytosol] + cbi e Cobinamide [extracellular space] -> pi c Phosphate [cytosol] + adp c ADP C10H12N5O10P2 [cytosol] + h c H+ [cytosol] + cbi c Cobinamide [cytosol]

185. meoh e⇌meoh c
   meoh e Methanol [extracellular space] <-> meoh c Methanol [cytosol]

186. atp c+h2o c+sucr e→adp c+h c+pi c+sucr c
   sucr e Sucrose C12H22O11 [extracellular space] + atp c ATP C10H12N5O13P3 [cytosol] + h2o c H2O H2O [cytosol] -> pi c Phosphate [cytosol] + sucr_c_Sucrose C12H22O11 [cytosol] + adp c ADP C10H12N5O10P2 [cytosol] + h c H+ [cytosol]

187. malt_e⇌
   malt e Maltose C12H22O11 [extracellular space] -> malt_e_Maltose C12H22O11_C12H22O11 [outside]

188. atp c+h2o c+arg L e→adp c+arg L c+h c+pi c, EC 3.6.3.21
   arg L e L-Arginine [extracellular space] + atp c ATP C10H12N5O13P3 [cytosol] + h2o c H2O H2O [cytosol] -> pi c Phosphate [cytosol] + adp c ADP C10H12N5O10P2 [cytosol] + h c H+ [cytosol] + arg L c L-Arginine [cytosol]

189. atp c+h2o c+leu L e→adp c+h c+leu L c+pi c
   leu L e L-Leucine [extracellular space] + atp c ATP C10H12N5O13P3 [cytosol] + h2o c H2O H2O [cytosol] -> pi c Phosphate [cytosol] + adp c ADP C10H12N5O10P2 [cytosol] + h c H+ [cytosol] + leu L c L-Leucine [cytosol]

190. atp c+h2o c+malttr e→adp c+h c+malttr c+pi c
   malttr e Maltotriose C18H32O16 [extracellular space] + atp c ATP C10H12N5O13P3 [cytosol] + h2o c H2O H2O [cytosol] -> pi c Phosphate [cytosol] + adp c ADP C10H12N5O10P2 [cytosol] + h c H+ [cytosol] + malttr c Maltotriose C18H32O16 [cytosol]

191. murein5px4px4p_e⇌
   murein5px4px4p e Three disacharide linked murein units (pentapeptide crosslinked tetrapeptide (A2pm->D-ala) tetrapeptide corsslinked tetrapeptide (A2pm->D-ala)) (middle of chain) [extracellular space] -> murein5px4px4p_e_Three disacharide linked murein units (pentapeptide crosslinked tetrapeptide (A2pm->D-ala) tetrapeptide corsslinked tetrapeptide (A2pm->D-ala)) (middle of chain)_C114H172N22O59 [outside]

192. g1p_e⇌
   g1p e D-Glucose 1-phosphate [extracellular space] -> g1p_e_D-Glucose 1-phosphate_C6H11O9P [outside]

193. unknown cbl1deg e⇌
   unknown cbl1deg e Unknown degradation product of cbl1 for adocbl-HBI synthesis [extracellular space] -> unknown_cbl1deg_e_Unknown degradation product of cbl1 for adocbl-HBI synthesis_C14H16N2O6P1 [outside]

194. urea e⇌urea c
   urea e Urea CH4N2O [extracellular space] <-> urea c Urea CH4N2O [cytosol]
   Genes: WP_002951781

195. atp c+h2o c+thr L e→adp c+h c+pi c+thr L c
   thr L e L-Threonine [extracellular space] + atp c ATP C10H12N5O13P3 [cytosol] + h2o c H2O H2O [cytosol] -> pi c Phosphate [cytosol] + adp c ADP C10H12N5O10P2 [cytosol] + thr L c L-Threonine [cytosol] + h c H+ [cytosol]

196. ch4s_e⇌
   ch4s e Methanethiol CH4S [extracellular space] -> ch4s_e_Methanethiol CH4S_CH4S [outside]

197. gcald e⇌gcald c
   gcald e Glycolaldehyde [extracellular space] <-> gcald c Glycolaldehyde [cytosol]

198. 2obut e⇌2obut c
   2obut e 2-Oxobutanoate [extracellular space] <-> 2obut c 2-Oxobutanoate [cytosol]

199. glu L e+na1 e→glu L c+na1 c
   na1 e Sodium [extracellular space] + glu L e L-Glutamate [extracellular space] -> na1 c Sodium [cytosol] + glu L c L-Glutamate [cytosol]
   Genes: WP_014621156

200. asp D c⇌asp D e
   asp D c D-Aspartate [cytosol] <-> asp D e D-Aspartate [extracellular space]

201. atp c+h2o c+cys L e→adp c+cys L c+h c+pi c, EC 3.6.3.21
   cys L e L-Cysteine [extracellular space] + atp c ATP C10H12N5O13P3 [cytosol] + h2o c H2O H2O [cytosol] -> pi c Phosphate [cytosol] + adp c ADP C10H12N5O10P2 [cytosol] + h c H+ [cytosol] + cys L c L-Cysteine [cytosol]

202. atp c+h2o c+cobalt2 e→adp c+cobalt2 c+h c+pi c
   cobalt2 e Co2+ [extracellular space] + atp c ATP C10H12N5O13P3 [cytosol] + h2o c H2O H2O [cytosol] -> pi c Phosphate [cytosol] + adp c ADP C10H12N5O10P2 [cytosol] + h c H+ [cytosol] + cobalt2 c Co2+ [cytosol]

203. thymd_e⇌
   thymd e Thymidine C10H14N2O5 [extracellular space] -> thymd_e_Thymidine C10H14N2O5_C10H14N2O5 [outside]

204. atp c+h2o c+val L e→adp c+h c+pi c+val L c
   atp c ATP C10H12N5O13P3 [cytosol] + h2o c H2O H2O [cytosol] + val L e L-Valine [extracellular space] -> pi c Phosphate [cytosol] + adp c ADP C10H12N5O10P2 [cytosol] + h c H+ [cytosol] + val L c L-Valine [cytosol]

205. atp c+h2o c+rmn e→adp c+h c+pi c+rmn c
   rmn e L-Rhamnose [extracellular space] + atp c ATP C10H12N5O13P3 [cytosol] + h2o c H2O H2O [cytosol] -> pi c Phosphate [cytosol] + adp c ADP C10H12N5O10P2 [cytosol] + h c H+ [cytosol] + rmn c L-Rhamnose [cytosol]

206. glyclt e→glyclt c
   glyclt e Glycolate C2H3O3 [extracellular space] -> glyclt c Glycolate C2H3O3 [cytosol]

207. atp c+h2o c+rib D e→adp c+h c+pi c+rib D c, EC 3.6.3.17
   rib D e D-Ribose [extracellular space] + atp c ATP C10H12N5O13P3 [cytosol] + h2o c H2O H2O [cytosol] -> pi c Phosphate [cytosol] + adp c ADP C10H12N5O10P2 [cytosol] + h c H+ [cytosol] + rib D c D-Ribose [cytosol]

208. atp c+h2o c+his L e→adp c+h c+his L c+pi c, EC 3.6.3.21
   his L e L-Histidine [extracellular space] + atp c ATP C10H12N5O13P3 [cytosol] + h2o c H2O H2O [cytosol] -> pi c Phosphate [cytosol] + adp c ADP C10H12N5O10P2 [cytosol] + h c H+ [cytosol] + his L c L-Histidine [cytosol]
   Genes: WP_002945131 or WP_014621574 or WP_014621801 or WP_014621826 or WP_014621493 or WP_002949740 or WP_014621494 or WP_014621495 or WP_014621828 or WP_011681207 or WP_014621829 or WP_014608117 or WP_002951673 or WP_014621881 or WP_014621912 or WP_014621177 or WP_095559509 or WP_014608509 or WP_014621312 or WP_014608483 or WP_002950744 or WP_002949253 or WP_014621048 or WP_011226301 or WP_002949561 or WP_004197293 or WP_002891761 or WP_014608374 or WP_002949330 or WP_002953094 or WP_002950207

209. atp c+h2o c+gly e→adp c+gly c+h c+pi c
   gly e Glycine [extracellular space] + atp c ATP C10H12N5O13P3 [cytosol] + h2o c H2O H2O [cytosol] -> pi c Phosphate [cytosol] + adp c ADP C10H12N5O10P2 [cytosol] + h c H+ [cytosol] + gly c Glycine [cytosol]

210. atp c+cu2 c+h2o c→adp c+h c+pi c+cu2 e, EC 3.6.3.4
   cu2 c Copper [cytosol] + atp c ATP C10H12N5O13P3 [cytosol] + h2o c H2O H2O [cytosol] -> pi c Phosphate [cytosol] + adp c ADP C10H12N5O10P2 [cytosol] + h c H+ [cytosol] + cu2 e Copper [extracellular space]
   Genes: WP_014621884

211. atp c+h2o c+cu2 e→adp c+cu2 c+h c+pi c, EC 3.6.3.4
   cu2 e Copper [extracellular space] + atp c ATP C10H12N5O13P3 [cytosol] + h2o c H2O H2O [cytosol] -> pi c Phosphate [cytosol] + adp c ADP C10H12N5O10P2 [cytosol] + h c H+ [cytosol] + cu2 c Copper [cytosol]

212. ind3ac_e⇌
   ind3ac e Indole 3 acetate C10H8NO2 [extracellular space] -> ind3ac_e_Indole 3 acetate C10H8NO2_C10H8NO2 [outside]

213. atp c+h2o c+succ e→adp c+h c+pi c+succ c
   atp c ATP C10H12N5O13P3 [cytosol] + h2o c H2O H2O [cytosol] + succ e Succinate [extracellular space] -> pi c Phosphate [cytosol] + adp c ADP C10H12N5O10P2 [cytosol] + h c H+ [cytosol] + succ c Succinate [cytosol]

214. mal L c+succ e⇌succ c+mal L e
   mal L c L-Malate [cytosol] + succ e Succinate [extracellular space] <-> succ c Succinate [cytosol] + mal L e L-Malate [extracellular space]

215. succ c+fum e→fum c+succ e
   fum e Fumarate [extracellular space] + succ c Succinate [cytosol] -> fum c Fumarate [cytosol] + succ e Succinate [extracellular space]